Glycolysis/gluconeogenesis in Latilactobacillus curvatus
Subsystem of Latilactobacillus_curvatus_ELA204098_testmultiplegenomes (TheMEMOLab/SalmonMicrobialGenomeAtlas_SMGA), a genome-scale metabolic model of Latilactobacillus curvatus. It holds 31 reactions and 27 genes.

1. 6-phospho-beta-glucosidase, EC 3.2.1.86
   H2O + Salicin 6-phosphate → 2-(Hydroxymethyl)phenol + D-Glucose 6-phosphate  (cytosol)
   Genes: Latilactobacillus_curvatus_ELA204098__testmultiplegenomes.RAST.CDS.1289 or Latilactobacillus_curvatus_ELA204098__testmultiplegenomes.RAST.CDS.998 or Latilactobacillus_curvatus_ELA204098__testmultiplegenomes.RAST.CDS.1816 or Latilactobacillus_curvatus_ELA204098__testmultiplegenomes.RAST.CDS.1635

2. Glucose-6-Phosphate Isomerase, EC 5.3.1.9
   D-Glucose 6-phosphate ⇌ D-Fructose 6-phosphate  (cytosol)
   Genes: Latilactobacillus_curvatus_ELA204098__testmultiplegenomes.RAST.CDS.644

3. beta-D-Glucose 6-phosphate ketol-isomerase, EC 5.3.1.9
   beta-D-glucose 6-phosphate ⇌ D-Fructose 6-phosphate  (cytosol)
   Genes: Latilactobacillus_curvatus_ELA204098__testmultiplegenomes.RAST.CDS.644

4. Phosphofructokinase, EC 2.7.1.11
   ATP + D-Fructose 6-phosphate → ADP + D-Fructose 1,6-bisphosphate + H+  (cytosol)
   Genes: Latilactobacillus_curvatus_ELA204098__testmultiplegenomes.RAST.CDS.39

5. Fructose-Bisphosphate Aldolase, EC 4.1.2.13
   D-Fructose 1,6-bisphosphate ⇌ Dihydroxyacetone phosphate + Glyceraldehyde 3-phosphate  (cytosol)
   Genes: Latilactobacillus_curvatus_ELA204098__testmultiplegenomes.RAST.CDS.1691

6. Triose-Phosphate Isomerase, EC 5.3.1.1
   Dihydroxyacetone phosphate ⇌ Glyceraldehyde 3-phosphate  (cytosol)
   Genes: Latilactobacillus_curvatus_ELA204098__testmultiplegenomes.RAST.CDS.408

7. Glyceraldehyde-3-Phosphate Dehydrogenase, EC 1.2.1.12, 1.2.1.59
   Glyceraldehyde 3-phosphate + NAD+ + phosphate ⇌ 3-Phospho-D-glyceroyl phosphate + H+ + NADH  (cytosol)
   Genes: Latilactobacillus_curvatus_ELA204098__testmultiplegenomes.RAST.CDS.406

8. Acylphosphatase, EC 3.6.1.7
   3-Phospho-D-glyceroyl phosphate + H2O → 3-Phospho-D-glycerate + H+ + phosphate  (cytosol)
   Genes: Latilactobacillus_curvatus_ELA204098__testmultiplegenomes.RAST.CDS.721

9. Phosphoglycerate Kinase, EC 2.7.2.3
   3-Phospho-D-glycerate + ATP ⇌ 3-Phospho-D-glyceroyl phosphate + ADP  (cytosol)
   Genes: Latilactobacillus_curvatus_ELA204098__testmultiplegenomes.RAST.CDS.407

10. Phosphoglycerate Mutase, EC 5.4.2.1, 5.4.2.11, 5.4.2.12
   D-Glycerate 2-phosphate ⇌ 3-Phospho-D-glycerate  (cytosol)
   Genes: Latilactobacillus_curvatus_ELA204098__testmultiplegenomes.RAST.CDS.1149 or Latilactobacillus_curvatus_ELA204098__testmultiplegenomes.RAST.CDS.1791

11. Fructose-Bisphosphatase, EC 3.1.3.11
   D-Fructose 1,6-bisphosphate + H2O → D-Fructose 6-phosphate + phosphate  (cytosol)
   Genes: Latilactobacillus_curvatus_ELA204098__testmultiplegenomes.RAST.CDS.1358

12. Salicin 6 phosphate glucohydrolase
   H2O + Salicin 6-phosphate → 2-(Hydroxymethyl)phenol + beta-D-glucose 6-phosphate  (cytosol)
   Genes: Latilactobacillus_curvatus_ELA204098__testmultiplegenomes.RAST.CDS.998 or Latilactobacillus_curvatus_ELA204098__testmultiplegenomes.RAST.CDS.1289 or Latilactobacillus_curvatus_ELA204098__testmultiplegenomes.RAST.CDS.1635 or Latilactobacillus_curvatus_ELA204098__testmultiplegenomes.RAST.CDS.1816

13. phosphoglucomutase
   beta D-Glucose 1-phosphate ⇌ beta-D-glucose 6-phosphate  (cytosol)
   Genes: Latilactobacillus_curvatus_ELA204098__testmultiplegenomes.RAST.CDS.1505

14. Arbutin 6-phosphate glucohydrolase, EC 3.2.1.86
   Arbutin 6-phosphate + H2O → D-Glucose 6-phosphate + Hydroquinone  (cytosol)
   Genes: Latilactobacillus_curvatus_ELA204098__testmultiplegenomes.RAST.CDS.1289 or Latilactobacillus_curvatus_ELA204098__testmultiplegenomes.RAST.CDS.998 or Latilactobacillus_curvatus_ELA204098__testmultiplegenomes.RAST.CDS.1816 or Latilactobacillus_curvatus_ELA204098__testmultiplegenomes.RAST.CDS.1635

15. Arbutin 6-phosphate glucohydrolase
   Arbutin 6-phosphate + H2O → beta-D-glucose 6-phosphate + Hydroquinone  (cytosol)
   Genes: Latilactobacillus_curvatus_ELA204098__testmultiplegenomes.RAST.CDS.1289 or Latilactobacillus_curvatus_ELA204098__testmultiplegenomes.RAST.CDS.998 or Latilactobacillus_curvatus_ELA204098__testmultiplegenomes.RAST.CDS.1816 or Latilactobacillus_curvatus_ELA204098__testmultiplegenomes.RAST.CDS.1635

16. alcohol dehydrogenase (ethanol), EC 1.1.1.1, 1.1.1.71
   Ethanol + NAD+ ⇌ Acetaldehyde + H+ + NADH  (cytosol)
   Genes: Latilactobacillus_curvatus_ELA204098__testmultiplegenomes.RAST.CDS.144 or Latilactobacillus_curvatus_ELA204098__testmultiplegenomes.RAST.CDS.284 or Latilactobacillus_curvatus_ELA204098__testmultiplegenomes.RAST.CDS.382

17. 6-phospho-beta-glucosidase
   6-Phospho-beta-D-glucosyl-(1,4)-D-glucose + H2O → D-Glucose 6-phosphate + D-glucose  (cytosol)
   Genes: Latilactobacillus_curvatus_ELA204098__testmultiplegenomes.RAST.CDS.1635 or Latilactobacillus_curvatus_ELA204098__testmultiplegenomes.RAST.CDS.1816 or Latilactobacillus_curvatus_ELA204098__testmultiplegenomes.RAST.CDS.998 or Latilactobacillus_curvatus_ELA204098__testmultiplegenomes.RAST.CDS.1289

18. aldose 1-epimerase (glucose), reversible
   beta D-glucose ⇌ D-glucose  (cytosol)
   Genes: Latilactobacillus_curvatus_ELA204098__testmultiplegenomes.RAST.CDS.1002

19. Hexokinase (D-Glucose:ATP), EC 2.7.1.1, 2.7.1.2
   ATP + D-glucose → ADP + D-Glucose 6-phosphate + H+  (cytosol)
   Genes: Latilactobacillus_curvatus_ELA204098__testmultiplegenomes.RAST.CDS.769

20. Enolase, EC 4.2.1.11
   D-Glycerate 2-phosphate ⇌ H2O + Phosphoenolpyruvate  (cytosol)
   Genes: Latilactobacillus_curvatus_ELA204098__testmultiplegenomes.RAST.CDS.409

21. Pyruvate Kinase, EC 2.7.1.40
   ADP + H+ + Phosphoenolpyruvate → ATP + Pyruvate  (cytosol)
   Genes: Latilactobacillus_curvatus_ELA204098__testmultiplegenomes.RAST.CDS.40

22. L-Lactate Dehydrogenase, EC 1.1.1.27
   L-lactate + NAD+ ⇌ H+ + NADH + Pyruvate  (cytosol)
   Genes: Latilactobacillus_curvatus_ELA204098__testmultiplegenomes.RAST.CDS.1436

23. GTP:Pyruvate O2-Phosphotransferase
   GDP + H+ + Phosphoenolpyruvate → GTP + Pyruvate  (cytosol)
   Genes: Latilactobacillus_curvatus_ELA204098__testmultiplegenomes.RAST.CDS.40

24. CTP:Pyruvate O2-Phosphotransferase
   CDP + H+ + Phosphoenolpyruvate → CTP + Pyruvate  (cytosol)
   Genes: Latilactobacillus_curvatus_ELA204098__testmultiplegenomes.RAST.CDS.40

25. UTP:Pyruvate O2-Phosphotransferase
   H+ + Phosphoenolpyruvate + UDP → Pyruvate + UTP  (cytosol)
   Genes: Latilactobacillus_curvatus_ELA204098__testmultiplegenomes.RAST.CDS.40

26. DATP:Pyruvate O2-Phosphotransferase, EC 2.7.1.40
   dADP + H+ + Phosphoenolpyruvate → dATP + Pyruvate  (cytosol)
   Genes: Latilactobacillus_curvatus_ELA204098__testmultiplegenomes.RAST.CDS.40

27. DATP:Pyruvate O2-Phosphotransferase
   dGDP + H+ + Phosphoenolpyruvate → dGTP + Pyruvate  (cytosol)
   Genes: Latilactobacillus_curvatus_ELA204098__testmultiplegenomes.RAST.CDS.40

28. fructose-1-phosphate kinase, EC 2.7.1.56
   ATP + D-Fructose 1-phosphate → ADP + D-Fructose 1,6-bisphosphate + H+  (cytosol)
   Genes: Latilactobacillus_curvatus_ELA204098__testmultiplegenomes.RAST.CDS.1921 and Latilactobacillus_curvatus_ELA204098__testmultiplegenomes.RAST.CDS.1718

29. pyruvate dehydrogenase (dihydrolipoamide) reversible, EC 2.3.1.12, 2.3.1.168
   S-Acetyldihydrolipoamide + CoA ⇌ Acetyl-CoA + dihydrolipoamide  (cytosol)
   Genes: Latilactobacillus_curvatus_ELA204098__testmultiplegenomes.RAST.CDS.1048

30. pyruvate dehydrogenase (dihydrolipoamide dehydrogenase)
   dihydrolipoamide + NAD+ → H+ + lipoamide + NADH  (cytosol)
   Genes: Latilactobacillus_curvatus_ELA204098__testmultiplegenomes.RAST.CDS.1049

31. Phosphofructokinase, EC 2.7.1.11, 2.7.1.144, 2.7.1.56
   ATP + D-Tagatose 6-phosphate → ADP + H+ + D-Tagatose 1,6-biphosphate  (cytosol)
   Genes: Latilactobacillus_curvatus_ELA204098__testmultiplegenomes.RAST.CDS.39 or Latilactobacillus_curvatus_ELA204098__testmultiplegenomes.RAST.CDS.1921

Genes: Latilactobacillus_curvatus_ELA204098__testmultiplegenomes.RAST.CDS.1289, Latilactobacillus_curvatus_ELA204098__testmultiplegenomes.RAST.CDS.998, Latilactobacillus_curvatus_ELA204098__testmultiplegenomes.RAST.CDS.1816, Latilactobacillus_curvatus_ELA204098__testmultiplegenomes.RAST.CDS.1635, Latilactobacillus_curvatus_ELA204098__testmultiplegenomes.RAST.CDS.721, Latilactobacillus_curvatus_ELA204098__testmultiplegenomes.RAST.CDS.144, Latilactobacillus_curvatus_ELA204098__testmultiplegenomes.RAST.CDS.284, Latilactobacillus_curvatus_ELA204098__testmultiplegenomes.RAST.CDS.382, Latilactobacillus_curvatus_ELA204098__testmultiplegenomes.RAST.CDS.409, Latilactobacillus_curvatus_ELA204098__testmultiplegenomes.RAST.CDS.1691, Latilactobacillus_curvatus_ELA204098__testmultiplegenomes.RAST.CDS.1358, Latilactobacillus_curvatus_ELA204098__testmultiplegenomes.RAST.CDS.1921, Latilactobacillus_curvatus_ELA204098__testmultiplegenomes.RAST.CDS.1718, Latilactobacillus_curvatus_ELA204098__testmultiplegenomes.RAST.CDS.644, Latilactobacillus_curvatus_ELA204098__testmultiplegenomes.RAST.CDS.1002, Latilactobacillus_curvatus_ELA204098__testmultiplegenomes.RAST.CDS.406, Latilactobacillus_curvatus_ELA204098__testmultiplegenomes.RAST.CDS.769, Latilactobacillus_curvatus_ELA204098__testmultiplegenomes.RAST.CDS.1436, Latilactobacillus_curvatus_ELA204098__testmultiplegenomes.RAST.CDS.1048, Latilactobacillus_curvatus_ELA204098__testmultiplegenomes.RAST.CDS.1049, Latilactobacillus_curvatus_ELA204098__testmultiplegenomes.RAST.CDS.39, Latilactobacillus_curvatus_ELA204098__testmultiplegenomes.RAST.CDS.407, Latilactobacillus_curvatus_ELA204098__testmultiplegenomes.RAST.CDS.1149, Latilactobacillus_curvatus_ELA204098__testmultiplegenomes.RAST.CDS.1791, Latilactobacillus_curvatus_ELA204098__testmultiplegenomes.RAST.CDS.1505, Latilactobacillus_curvatus_ELA204098__testmultiplegenomes.RAST.CDS.40, Latilactobacillus_curvatus_ELA204098__testmultiplegenomes.RAST.CDS.408